Mergem of draft translated to metanetx (mergem v1.1.0) (natJimenez/eukaryo_methods): xyloglucan degradation II (exoglucanase)
Organism: an organism or community that the file does not name
5 reactions and 6 genes.
The model file names no subsystems; reactions are grouped by the subsystem or pathway that their identifiers have in BiGG, VMH, KEGG or MetaCyc, so a group may be only a fragment of its pathway.

- XLXG xyloglucan oligosaccharide + H2O → XXXG xyloglucan oligosaccharide + D-galactopyranose in the cytosol. xyloglucan XLXG oligosaccharide β-galactosidase, encoded by gp_EGV__NINE____TWO____NINE____FOUR____FIVE______FOUR____SIX______ONE__ or gp_EGW__ZERO____SEVEN____FOUR____ONE____TWO______FOUR____SIX______ONE__ or gp_EGW__ZERO____FOUR____SEVEN____ZERO____EIGHT______FOUR____SIX______ONE__ or gp_EGV__NINE____EIGHT____NINE____SEVEN____EIGHT______FOUR____SIX______ONE__ or gp_EGV__NINE____EIGHT____TWO____ZERO____SEVEN______FOUR____SIX______ONE__.
- XXFG xyloglucan oligosaccharide + H2O → XXLG xyloglucan oligosaccharide + L-fucopyranose in the cytosol. XXFG α fucosidase, encoded by gp_EGW__ZERO____FOUR____SEVEN____SEVEN____FIVE______FOUR____SIX______ONE__.
- XXLG xyloglucan oligosaccharide + H2O → XXXG xyloglucan oligosaccharide + D-galactopyranose in the cytosol. xyloglucan XXLG oligosaccharide β-galactosidase, encoded by gp_EGV__NINE____TWO____NINE____FOUR____FIVE______FOUR____SIX______ONE__ or gp_EGW__ZERO____SEVEN____FOUR____ONE____TWO______FOUR____SIX______ONE__ or gp_EGW__ZERO____FOUR____SEVEN____ZERO____EIGHT______FOUR____SIX______ONE__ or gp_EGV__NINE____EIGHT____NINE____SEVEN____EIGHT______FOUR____SIX______ONE__ or gp_EGV__NINE____EIGHT____TWO____ZERO____SEVEN______FOUR____SIX______ONE__.
- XLFG xyloglucan oligosaccharide + H2O → XLLG xyloglucan oligosaccharide + L-fucopyranose in the cytosol. XLFG α fucosidase, encoded by gp_EGW__ZERO____FOUR____SEVEN____SEVEN____FIVE______FOUR____SIX______ONE__.
- XLLG xyloglucan oligosaccharide + 2 H2O → XXXG xyloglucan oligosaccharide + 2 D-galactopyranose in the cytosol. xyloglucan XLLG oligosaccharide β-galactosidase, encoded by gp_EGV__NINE____TWO____NINE____FOUR____FIVE______FOUR____SIX______ONE__ or gp_EGW__ZERO____SEVEN____FOUR____ONE____TWO______FOUR____SIX______ONE__ or gp_EGW__ZERO____FOUR____SEVEN____ZERO____EIGHT______FOUR____SIX______ONE__ or gp_EGV__NINE____EIGHT____NINE____SEVEN____EIGHT______FOUR____SIX______ONE__ or gp_EGV__NINE____EIGHT____TWO____ZERO____SEVEN______FOUR____SIX______ONE__.

Genes: gp_EGV__NINE____TWO____NINE____FOUR____FIVE______FOUR____SIX______ONE__, gp_EGW__ZERO____SEVEN____FOUR____ONE____TWO______FOUR____SIX______ONE__, gp_EGW__ZERO____FOUR____SEVEN____ZERO____EIGHT______FOUR____SIX______ONE__, gp_EGV__NINE____EIGHT____NINE____SEVEN____EIGHT______FOUR____SIX______ONE__, gp_EGV__NINE____EIGHT____TWO____ZERO____SEVEN______FOUR____SIX______ONE__, gp_EGW__ZERO____FOUR____SEVEN____SEVEN____FIVE______FOUR____SIX______ONE__